The Consensus Genome-Scale Metabolic Model of Yeast (hongzhonglu/digital_cell_course): tRNA metabolism
Organism: Saccharomyces cerevisiae S288C
27 reactions and 29 genes.

- ATP + L-alanine + tRNA(Ala) => Ala-tRNA(Ala) + AMP + diphosphate in the cytoplasm. alanyl-tRNA synthetase (EC 6.1.1.7), encoded by ALA1. PMID 7761427. KEGG R03038; MetaNetX MNXR107903.
- ATP + L-arginine + tRNA(Arg) => AMP + Arg-tRNA(Arg) + diphosphate in the cytoplasm. arginyl-tRNA synthetase (EC 6.1.1.19), encoded by YDR341C. KEGG R03646; MetaNetX MNXR95950.
- ATP + L-asparagine + tRNA(Asn) => AMP + Asn-tRNA(Asn) + diphosphate in the cytoplasm. Asparaginyl-tRNA synthetase (EC 6.1.1.22), encoded by DED81. PMID 9605503. KEGG R03648; MetaNetX MNXR96064.
- ATP + L-asparagine + tRNA(Asn) => AMP + Asn-tRNA(Asn) + diphosphate in the mitochondrion. asparaginyl-tRNA synthetase, miotchondrial (EC 6.1.1.22), encoded by SLM5. PMID 9605503. KEGG R03648; MetaNetX MNXR96064.
- ATP + L-aspartate + tRNA(Asp) => AMP + Asp-tRNA(Asp) + diphosphate in the cytoplasm. Aspartyl-tRNA synthetase (EC 6.1.1.12), encoded by DPS1. PMID 3902099. KEGG R05577; MetaNetX MNXR96101.
- ATP + L-aspartate + tRNA(Asp) => AMP + Asp-tRNA(Asp) + diphosphate in the mitochondrion. Aspartyl-tRNA synthetase (EC 6.1.1.12), encoded by MSD1. PMID 2668951. KEGG R05577; MetaNetX MNXR96101.
- ATP + L-cysteine + tRNA(Cys) => AMP + Cys-tRNA(Cys) + diphosphate in the cytoplasm. cysteinyl-tRNA synthetase (EC 6.1.1.16), encoded by CRS1. PMID 9523015. KEGG R03650; MetaNetX MNXR97018.
- ATP + L-glutamine + tRNA(Gln) => AMP + diphosphate + Gln-tRNA(Gln) in the cytoplasm. glutaminyl-tRNA synthetase (EC 6.1.1.18), encoded by GLN4. PMID 2991203. KEGG R03652; MetaNetX MNXR100257.
- ATP + L-glutamate + tRNA(Glu) => AMP + diphosphate + Glu-tRNA(Glu) in the cytoplasm. glutamyl-tRNA synthetase (EC 6.1.1.17), encoded by GUS1. KEGG R05578; MetaNetX MNXR100295.
- ATP + L-glutamate + tRNA(Glu) => AMP + diphosphate + Glu-tRNA(Glu) in the mitochondrion. glutamyl-tRNA synthetase (EC 6.1.1.17), encoded by MSE1. PMID 7607232. KEGG R05578; MetaNetX MNXR100295.
- ATP + L-glycine + tRNA(Gly) => AMP + diphosphate + Gly-tRNA(Gly) in the cytoplasm. glycyl-tRNA synthetase (EC 6.1.1.14), encoded by GRS1 or GRS2. PMID 10874035. KEGG R03654; MetaNetX MNXR100365.
- ATP + L-histidine + tRNA(His) => AMP + diphosphate + His-tRNA(His) in the cytoplasm. histidyl-tRNA synthetase (EC 6.1.1.21), encoded by HTS1. PMID 1459448. KEGG R03655; MetaNetX MNXR100643.
- ATP + L-isoleucine + tRNA(Ile) => AMP + diphosphate + Ile-tRNA(Ile) in the cytoplasm. isoleucyl-tRNA synthetase (EC 6.1.1.5), encoded by ILS1. PMID 7619074. KEGG R03656; MetaNetX MNXR100820.
- ATP + L-leucine + tRNA(Leu) => AMP + diphosphate + Leu-tRNA(Leu) in the cytoplasm. leucyl-tRNA synthetase (EC 6.1.1.4), encoded by CDC60. PMID 9742237. KEGG R03657; MetaNetX MNXR101053.
- ATP + L-lysine + tRNA(Lys) => AMP + diphosphate + Lys-tRNA(Lys) in the cytoplasm. lysyl-tRNA synthetase (EC 6.1.1.6), encoded by KRS1. PMID 2903861. KEGG R03658; MetaNetX MNXR101264.
- ATP + L-lysine + tRNA(Lys) => AMP + diphosphate + Lys-tRNA(Lys) in the mitochondrion. lysyl-tRNA synthetase (EC 6.1.1.6), encoded by MSK1. PMID 2016746. KEGG R03658; MetaNetX MNXR101264.
- ATP + L-methionine + tRNA(Met) => AMP + diphosphate + Met-tRNA(Met) in the cytoplasm. methionyl-tRNA synthetase (EC 6.1.1.10), encoded by MES1. PMID 6304034. KEGG R03659; MetaNetX MNXR101488.
- ATP + L-methionine + tRNA(Met) => AMP + diphosphate + Met-tRNA(Met) in the mitochondrion. methionyl-tRNA synthetase (EC 6.1.1.10), encoded by MSM1. PMID 2645139. KEGG R03659; MetaNetX MNXR101488.
- ATP + L-phenylalanine + tRNA(Phe) => AMP + diphosphate + Phe-tRNA(Phe) in the cytoplasm. phenylalanyl-tRNA synthetase (EC 6.1.1.20), encoded by FRS2 and FRS1. PMID 3049607. KEGG R03660; MetaNetX MNXR102634.
- ATP + L-phenylalanine + tRNA(Phe) => AMP + diphosphate + Phe-tRNA(Phe) in the mitochondrion. phenylalanyl-tRNA synthetase (EC 6.1.1.20), encoded by MSF1. PMID 3029120. KEGG R03660; MetaNetX MNXR102634.
- ATP + L-proline + tRNA(Pro) => AMP + diphosphate + Pro-tRNA(Pro) in the cytoplasm. prolyl-tRNA synthetase (EC 6.1.1.15), encoded by YHR020W. KEGG R03661; MetaNetX MNXR103208. model.S(601,719) curated (PR #222)
- ATP + L-serine + tRNA(Ser) => AMP + diphosphate + Ser-tRNA(Ser) in the cytoplasm. seryl-tRNA synthetase (EC 6.1.1.11), encoded by SES1 or DIA4. PMID 3031581. KEGG R03662; MetaNetX MNXR104350.
- ATP + L-threonine + tRNA(Thr) => AMP + diphosphate + Thr-tRNA(Thr) in the cytoplasm. threonyl-tRNA synthetase (EC 6.1.1.3), encoded by THS1. PMID 2995918. KEGG R03663; MetaNetX MNXR104848.
- ATP + L-tryptophan + tRNA(Trp) => AMP + diphosphate + Trp-tRNA(Trp) in the cytoplasm. tryptophanyl-tRNA synthetase (EC 6.1.1.2), encoded by WRS1. PMID 9046085. KEGG R03664; MetaNetX MNXR104948.
- ATP + L-tyrosine + tRNA(Tyr) => AMP + diphosphate + Tyr-tRNA(Tyr) in the cytoplasm. tyrosyl-tRNA synthetase (EC 6.1.1.1), encoded by TYS1. PMID 8509419. KEGG R02918; MetaNetX MNXR105001.
- ATP + L-valine + tRNA(Val) => AMP + diphosphate + Val-tRNA(Val) in the cytoplasm. valyl-tRNA synthetase (EC 6.1.1.9), encoded by VAS1. PMID 3294828. KEGG R03665; MetaNetX MNXR105186.
- ATP + L-valine + tRNA(Val) => AMP + diphosphate + Val-tRNA(Val) in the mitochondrion. valyl-tRNA synthetase (EC 6.1.1.9), encoded by VAS1. PMID 3294828. KEGG R03665; MetaNetX MNXR105186.

Genes: ALA1, YDR341C, DED81, SLM5, DPS1, MSD1, CRS1, GLN4, GUS1, MSE1, GRS1, GRS2, HTS1, ILS1, CDC60, KRS1, MSK1, MES1, MSM1, FRS2, FRS1, MSF1, YHR020W, SES1, DIA4, THS1, WRS1, TYS1, VAS1